One subsystem of GCA_014131695.1 (dienerlab/2026_strain_course), a genome-scale metabolic model of an organism or community that the file does not name: 82 reactions and 7 genes.

1. L-Leucine:2-oxoglutarate aminotransferase, EC 2.6.1.42
   2-Oxoglutarate + L-Leucine ⇌ L-Glutamate + 4MOP  (cytosol)
   Genes: CP036346_1_1591

2. L-Valine:2-oxoglutarate aminotransferase, EC 2.6.1.42
   2-Oxoglutarate + L-Valine ⇌ L-Glutamate + 3-Methyl-2-oxobutanoate  (cytosol)
   Genes: CP036346_1_1591

3. L-Isoleucine:2-oxoglutarate aminotransferase, EC 2.6.1.42
   2-Oxoglutarate + L-Isoleucine ⇌ L-Glutamate + 3MOP  (cytosol)
   Genes: CP036346_1_1591

4. Dodecanoyl-[acyl-carrier protein]:malonyl-CoA C-acyltransferase(decarboxylating, oxoacyl- and enoyl-reducing), EC 1.3.1.9
   H+ + NADH + (2E)-Dodecenoyl-[acp] → NAD + Dodecanoyl-ACP  (cytosol)
   Genes: CP036346_1_500

5. dodecanoyl-[acyl-carrier-protein]:malonyl-[acyl-carrier-protein] C-acyltransferase (decarboxylating), EC 2.3.1.179, 2.3.1.41
   H+ + Dodecanoyl-ACP + Malonyl-acyl-carrierprotein- → CO2 + 3-oxotetradecanoyl-acp + ACP  (cytosol)
   Genes: CP036346_1_499 or CP036346_1_504

6. (3R)-3-Hydroxytetradecanoyl-[acyl-carrier-protein]:NADP+ oxidoreductase, EC 1.1.1.100
   NADP + HMA ⇌ H+ + NADPH + 3-oxotetradecanoyl-acp  (cytosol)
   Genes: CP036346_1_503

7. Dodecanoyl-[acyl-carrier-protein] hydrolase, EC 3.1.2.21
   H2O + Dodecanoyl-ACP → H+ + ACP + ddca  (cytosol)
   Genes: CP036346_1_1387 or CP036346_1_1587

8. (3R)-3-Hydroxybutanoyl-[acyl-carrier-protein] hydro-lyase, EC 4.2.1.59
   (R)-3-Hydroxybutanoyl-[acyl-carrier protein] → H2O + But-2-enoyl-[acyl-carrier protein]  (cytosol)

9. Butyryl-[acyl-carrier protein]:malonyl-CoA C-acyltransferase(decarboxylating, oxoacyl- and enoyl-reducing), EC 1.3.1.9
   H+ + NADH + But-2-enoyl-[acyl-carrier protein] → NAD + Butyryl-ACP  (cytosol)
   Genes: CP036346_1_500

10. butyryl-[acyl-carrier protein]:malonyl-[acyl-carrier-protein] C-acyltransferase (decarboxylating), EC 2.3.1.179, 2.3.1.41
   H+ + Butyryl-ACP + Malonyl-acyl-carrierprotein- → CO2 + 3-Oxohexanoyl-[acp] + ACP  (cytosol)
   Genes: CP036346_1_499 or CP036346_1_504

11. (3R)-3-Hydroxyhexanoyl-[acyl-carrier-protein]:NADP+ oxidoreductase, EC 1.1.1.100
   NADP + D-3-Hydroxyhexanoyl-[acp] ⇌ H+ + NADPH + 3-Oxohexanoyl-[acp]  (cytosol)
   Genes: CP036346_1_503

12. Butyryl-[acyl-carrier protein]:malonyl-CoA C-acyltransferase(decarboxylating, oxoacyl- and enoyl-reducing and thioester-hydrolysing), EC 1.3.1.10, 1.3.1.104, 1.3.1.39
   H+ + NADPH + But-2-enoyl-[acyl-carrier protein] → NADP + Butyryl-ACP  (cytosol)
   Genes: CP036346_1_500

13. 3-hydroxyacyl-[acyl-carrier-protein] dehydratase (n-C4:0), EC 4.2.1.59
   (R)-3-Hydroxyacyl-[acyl-carrier protein] ⇌ H2O + But-2-enoyl-[acyl-carrier protein]  (cytosol)

14. (3R)-3-Hydroxybutanoyl-[acyl-carrier-protein] hydro-lyase, EC 4.2.1.59
   D-3-Hydroxyhexanoyl-[acp] ⇌ H2O + (2E)-Hexenoyl-[acp]  (cytosol)

15. Hexanoyl-[acyl-carrier protein]:malonyl-CoA C-acyltransferase(decarboxylating, oxoacyl- and enoyl-reducing), EC 1.3.1.9
   H+ + NADH + (2E)-Hexenoyl-[acp] → NAD + Hexanoyl-ACP  (cytosol)
   Genes: CP036346_1_500

16. hexanoyl-[acyl-carrier protein]:malonyl-[acyl-carrier-protein] C-acyltransferase (decarboxylating), EC 2.3.1.179, 2.3.1.41
   H+ + Hexanoyl-ACP + Malonyl-acyl-carrierprotein- → CO2 + 3-oxooctanoyl-acp + ACP  (cytosol)
   Genes: CP036346_1_499 or CP036346_1_504

17. (3R)-3-Hydroxyoctanoyl-[acyl-carrier-protein]:NADP+ oxidoreductase, EC 1.1.1.100
   NADP + (R)-3-Hydroxyoctanoyl-[acyl-carrier protein] ⇌ H+ + NADPH + 3-oxooctanoyl-acp  (cytosol)
   Genes: CP036346_1_503

18. Hexanoyl-[acyl-carrier protein]:oxoacyl- and enoyl-reducing and thioester-hydrolysing), EC 1.3.1.10, 1.3.1.104, 1.3.1.39
   H+ + NADPH + (2E)-Hexenoyl-[acp] → NADP + Hexanoyl-ACP  (cytosol)
   Genes: CP036346_1_500

19. (3R)-3-Hydroxypalmitoyl-[acyl-carrier-protein] hydro-lyase, EC 4.2.1.59
   R-3-hydroxypalmitoyl-acyl-carrierprotein- ⇌ H2O + (2E)-Hexadecenoyl-[acp]  (cytosol)

20. Hexadecanoyl-[acyl-carrier protein]:malonyl-CoA C-acyltransferase(decarboxylating, oxoacyl- and enoyl-reducing), EC 1.3.1.9
   H+ + NADH + (2E)-Hexadecenoyl-[acp] → NAD + hexadecanoyl-acp  (cytosol)
   Genes: CP036346_1_500

21. Hexadecanoyl-[acyl-carrier protein:malonyl-CoA C-acyltransferase(decarboxylating, oxoacyl- and enoyl-reducing and thioester-hydrolysing), EC 1.3.1.10, 1.3.1.104, 1.3.1.39
   H+ + NADPH + (2E)-Hexadecenoyl-[acp] → NADP + hexadecanoyl-acp  (cytosol)
   Genes: CP036346_1_500

22. trans hexadecenoyl-[acp] reductase, EC 1.3.1.9
   H+ + NADH + (2E)-Hexadecenoyl-[acp] → NAD + Palmitoyl-ACP  (cytosol)
   Genes: CP036346_1_500

23. trans hexadecenoyl-[acp] reductase (NADPH, B-specific), EC 1.3.1.10, 1.3.1.104, 1.3.1.39
   H+ + NADPH + (2E)-Hexadecenoyl-[acp] ⇌ NADP + Palmitoyl-ACP  (cytosol)
   Genes: CP036346_1_500

24. (3R)-3-Hydroxybutanoyl-[acyl-carrier-protein] hydro-lyase, EC 4.2.1.59
   (R)-3-Hydroxyoctanoyl-[acyl-carrier protein] → H2O + (2E)-Octenoyl-[acp]  (cytosol)

25. Octanoyl-[acyl-carrier protein]:malonyl-CoA C-acyltransferase(decarboxylating, oxoacyl- and enoyl-reducing), EC 1.3.1.9
   H+ + NADH + (2E)-Octenoyl-[acp] → NAD + Octanoyl-ACP  (cytosol)
   Genes: CP036346_1_500

26. Octanoyl-[acyl-carrier protein]:malonyl-[acyl-carrier-protein] C-acyltransferase (decarboxylating), EC 2.3.1.179, 2.3.1.41
   H+ + Octanoyl-ACP + Malonyl-acyl-carrierprotein- → CO2 + 3-oxodecanoyl-acp + ACP  (cytosol)
   Genes: CP036346_1_499 or CP036346_1_504

27. (3R)-3-Hydroxydecanoyl-[acyl-carrier-protein]:NADP+ oxidoreductase, EC 1.1.1.100
   H+ + NADPH + 3-oxodecanoyl-acp → NADP + (R)-3-Hydroxydecanoyl-[acyl-carrier protein]  (cytosol)
   Genes: CP036346_1_503

28. (3R)-3-Hydroxybutanoyl-[acyl-carrier-protein] hydro-lyase, EC 4.2.1.59
   (R)-3-Hydroxydecanoyl-[acyl-carrier protein] ⇌ H2O + (2E)-Decenoyl-[acp]  (cytosol)

29. Decanoyl-[acyl-carrier protein]:malonyl-CoA C-acyltransferase(decarboxylating, oxoacyl- and enoyl-reducing), EC 1.3.1.9
   H+ + NADH + (2E)-Decenoyl-[acp] → NAD + Decanoyl-ACP  (cytosol)
   Genes: CP036346_1_500

30. Decanoyl-[acyl-carrier protein]:malonyl-[acyl-carrier-protein] C-acyltransferase (decarboxylating), EC 2.3.1.179, 2.3.1.41
   H+ + Decanoyl-ACP + Malonyl-acyl-carrierprotein- → CO2 + 3-oxododecanoyl-acp + ACP  (cytosol)
   Genes: CP036346_1_499 or CP036346_1_504

31. (3R)-3-Hydroxydodecanoyl-[acyl-carrier-protein]:NADP+ oxidoreductase, EC 1.1.1.100
   NADP + D-3-Hydroxydodecanoyl-[acp] ⇌ H+ + NADPH + 3-oxododecanoyl-acp  (cytosol)
   Genes: CP036346_1_503

32. Decanoyl-[acyl-carrier protein]:malonyl-CoA C-acyltransferase(decarboxylating, oxoacyl- and enoyl-reducing and thioester-hydrolysing), EC 1.3.1.10, 1.3.1.104, 1.3.1.39
   H+ + NADPH + (2E)-Decenoyl-[acp] → NADP + Decanoyl-ACP  (cytosol)
   Genes: CP036346_1_500

33. Octanoyl-[acyl-carrier protein]:malonyl-CoA C-acyltransferase(decarboxylating, oxoacyl- and enoyl-reducing and thioester-hydrolysing), EC 1.3.1.10, 1.3.1.104, 1.3.1.39
   H+ + NADPH + (2E)-Octenoyl-[acp] → NADP + Octanoyl-ACP  (cytosol)
   Genes: CP036346_1_500

34. (3R)-3-Hydroxypalmitoyl-[acyl-carrier-protein] hydro-lyase, EC 4.2.1.59
   HMA ⇌ H2O + (2E)-Tetradecenoyl-[acp]  (cytosol)

35. Tetradecanoyl-[acyl-carrier protein]:malonyl-CoA C-acyltransferase(decarboxylating, oxoacyl- and enoyl-reducing), EC 1.3.1.9
   H+ + NADH + (2E)-Tetradecenoyl-[acp] → NAD + Myristoyl-ACP  (cytosol)
   Genes: CP036346_1_500

36. Tetradecanoyl-[acyl-carrier protein]:malonyl-[acyl-carrier-protein] C-acyltransferase (decarboxylating), EC 2.3.1.179, 2.3.1.41
   H+ + Myristoyl-ACP + Malonyl-acyl-carrierprotein- → CO2 + 3-oxohexadecanoyl-acp + ACP  (cytosol)
   Genes: CP036346_1_499 or CP036346_1_504

37. (3R)-3-Hydroxypalmitoyl-[acyl-carrier-protein]:NADP+ oxidoreductase, EC 1.1.1.100
   NADP + R-3-hydroxypalmitoyl-acyl-carrierprotein- ⇌ H+ + NADPH + 3-oxohexadecanoyl-acp  (cytosol)
   Genes: CP036346_1_503

38. Tetradecanoyl-[acyl-carrier protein]:malonyl-CoA C-acyltransferase(decarboxylating, oxoacyl- and enoyl-reducing and thioester-hydrolysing), EC 1.3.1.10, 1.3.1.104, 1.3.1.39
   H+ + NADPH + (2E)-Tetradecenoyl-[acp] → NADP + Myristoyl-ACP  (cytosol)
   Genes: CP036346_1_500

39. (3R)-3-Hydroxybutanoyl-[acyl-carrier protein]:NADP+ oxidoreductase, EC 1.1.1.100
   NADP + (R)-3-Hydroxybutanoyl-[acyl-carrier protein] ⇌ H+ + NADPH + Acetoacetyl-ACP  (cytosol)
   Genes: CP036346_1_503

40. Acyl-[acyl-carrier-protein]:malonyl-[acyl-carrier-protein] C-acyltransferase (decarboxylating), EC 2.3.1.179, 2.3.1.41
   H+ + Malonyl-acyl-carrierprotein- + Acetyl-ACP → CO2 + Acetoacetyl-ACP + ACP  (cytosol)
   Genes: CP036346_1_499 or CP036346_1_504

41. Dodecanoyl-[acyl-carrier protein]: malonyl-CoA C-acyltransferase(decarboxylating, oxoacyl- and enoyl-reducing and thioester-hydrolysing), EC 1.3.1.10, 1.3.1.104, 1.3.1.39
   H+ + NADPH + (2E)-Dodecenoyl-[acp] → NADP + Dodecanoyl-ACP  (cytosol)
   Genes: CP036346_1_500

42. 4-methyl-3-oxo-hexanoyl-ACP:NADP+ oxidoreductase, EC 1.1.1.100
   H+ + NADPH + 4-methyl-3-oxo-hexanoyl-ACP ⇌ NADP + 4-methyl-3-hydroxy-hexanoyl-ACP  (cytosol)
   Genes: CP036346_1_503

43. 6-methyl-3-oxo-octanoyl-ACP:NADP+ oxidoreductase, EC 1.1.1.100
   H+ + NADPH + 6-methyl-3-oxo-octanoyl-ACP ⇌ NADP + 6-methyl-3-hydroxy-octanoyl-ACP  (cytosol)
   Genes: CP036346_1_503

44. 8-methyl-3-oxo-decanoyl-ACP:NADP+ oxidoreductase, EC 1.1.1.100
   H+ + NADPH + 8-methyl-3-oxo-decanoyl-ACP ⇌ NADP + 8-methyl-3-hydroxy-decanoyl-ACP  (cytosol)
   Genes: CP036346_1_503

45. 10-methyl-3-oxo-dodecanoyl-ACP:NADP+ oxidoreductase, EC 1.1.1.100
   H+ + NADPH + 10-methyl-3-oxo-dodecanoyl-ACP ⇌ NADP + 10-methyl-3-hydroxy-dodecanoyl-ACP  (cytosol)
   Genes: CP036346_1_503

46. 12-methyl-3-oxo-tetra-decanoyl-ACP:NADP+ oxidoreductase, EC 1.1.1.100
   H+ + NADPH + 12-methyl-3-oxo-tetra-decanoyl-ACP ⇌ NADP + 12-methyl-3-hydroxy-tetra-decanoyl-ACP  (cytosol)
   Genes: CP036346_1_503

47. 14-methyl-3-oxo-hexa-decanoyl-ACP:NADP+ oxidoreductase, EC 1.1.1.100
   H+ + NADPH + 14-methyl-3-oxo-hexa-decanoyl-ACP ⇌ NADP + 14-methyl-3-hydroxy-hexa-decanoyl-ACP  (cytosol)
   Genes: CP036346_1_503

48. 5-methyl-3-oxo-hexanoyl-ACP:NADP+ oxidoreductase, EC 1.1.1.100
   H+ + NADPH + 5-methyl-3-oxo-hexanoyl-ACP ⇌ NADP + 5-methyl-3-hydroxy-hexanoyl-ACP  (cytosol)
   Genes: CP036346_1_503

49. 7-methyl-3-oxo-octanoyl-ACP:NADP+ oxidoreductase, EC 1.1.1.100
   H+ + NADPH + 7-methyl-3-oxo-octanoyl-ACP ⇌ NADP + 7-methyl-3-hydroxy-octanoyl-ACP  (cytosol)
   Genes: CP036346_1_503

50. 9-methyl-3-oxo-decanoyl-ACP:NADP+ oxidoreductase, EC 1.1.1.100
   H+ + NADPH + 9-methyl-3-oxo-decanoyl-ACP ⇌ NADP + 9-methyl-3-hydroxy-decanoyl-ACP  (cytosol)
   Genes: CP036346_1_503

51. 11-methyl-3-oxo-dodecanoyl-ACP:NADP+ oxidoreductase, EC 1.1.1.100
   H+ + NADPH + 11-methyl-3-oxo-dodecanoyl-ACP ⇌ NADP + 11-methyl-3-hydroxy-dodecanoyl-ACP  (cytosol)
   Genes: CP036346_1_503

52. 13-methyl-3-oxo-tetra-decanoyl-ACP:NADP+ oxidoreductase, EC 1.1.1.100
   H+ + NADPH + 13-methyl-3-oxo-tetra-decanoyl-ACP ⇌ NADP + 13-methyl-3-hydroxy-tetra-decanoyl-ACP  (cytosol)
   Genes: CP036346_1_503

53. 15-methyl-3-oxo-hexa-decanoyl-ACP:NADP+ oxidoreductase, EC 1.1.1.100
   H+ + NADPH + 15-methyl-3-oxo-hexa-decanoyl-ACP ⇌ NADP + 15-methyl-3-hydroxy-hexa-decanoyl-ACP  (cytosol)
   Genes: CP036346_1_503

54. 4-methyl-3-oxo-pentanoyl-ACP:NADP+ oxidoreductase, EC 1.1.1.100
   H+ + NADPH + 4-methyl-3-oxo-pentanoyl-ACP ⇌ NADP + 4-methyl-3-hydroxy-pentanoyl-ACP  (cytosol)
   Genes: CP036346_1_503

55. 6-methyl-3-oxo-heptanoyl-ACP:NADP+ oxidoreductase, EC 1.1.1.100
   H+ + NADPH + 6-methyl-3-oxo-heptanoyl-ACP ⇌ NADP + 6-methyl-3-hydroxy-heptanoyl-ACP  (cytosol)
   Genes: CP036346_1_503

56. 8-methyl-3-oxo-nonanoyl-ACP:NADP+ oxidoreductase, EC 1.1.1.100
   H+ + NADPH + 8-methyl-3-oxo-nonanoyl-ACP ⇌ NADP + 8-methyl-3-hydroxy-nonanoyl-ACP  (cytosol)
   Genes: CP036346_1_503

57. 10-methyl-3-oxo-undecanoyl-ACP:NADP+ oxidoreductase, EC 1.1.1.100
   H+ + NADPH + 10-methyl-3-oxo-undecanoyl-ACP ⇌ NADP + 10-methyl-3-hydroxy-undecanoyl-ACP  (cytosol)
   Genes: CP036346_1_503

58. 12-methyl-3-oxo-tridecanoyl-ACP:NADP+ oxidoreductase, EC 1.1.1.100
   H+ + NADPH + 12-methyl-3-oxo-tridecanoyl-ACP ⇌ NADP + 12-methyl-3-hydroxy-tridecanoyl-ACP  (cytosol)
   Genes: CP036346_1_503

59. 14-methyl-3-oxo-pentadecanoyl-ACP:NADP+ oxidoreductase, EC 1.1.1.100
   H+ + NADPH + 14-methyl-3-oxo-pentadecanoyl-ACP ⇌ NADP + 14-methyl-3-hydroxy-pentadecanoyl-ACP  (cytosol)
   Genes: CP036346_1_503

60. 3-Hydroxyoctodecanoyl-ACP:NADP+ oxidoreductase, EC 1.1.1.100
   H+ + NADPH + 3-Oxooctodecanoyl-ACP ⇌ NADP + 3-Hydroxyoctodecanoyl-ACP  (cytosol)
   Genes: CP036346_1_503

61. acyl-[acyl-carrier-protein]:NAD+ oxidoreductase, EC 1.3.1.9
   H+ + NADH + trans-2,3-Dehydroacyl-[acyl-carrier protein] → NAD + Acyl-[acyl-carrier protein]  (cytosol)
   Genes: CP036346_1_500

62. Acyl-[acyl-carrier protein]:NADP+ oxidoreductase (A-specific), EC 1.3.1.10, 1.3.1.104, 1.3.1.39
   H+ + NADPH + trans-2,3-Dehydroacyl-[acyl-carrier protein] → NADP + Acyl-[acyl-carrier protein]  (cytosol)
   Genes: CP036346_1_500

63. (3R)-3-Hydroxypalmitoyl-[acyl-carrier protein] hydro-lyase, EC 4.2.1.59
   R-3-hydroxypalmitoyl-acyl-carrierprotein- ⇌ H2O + 2-Hexadecenoyl-[acyl-carrier protein]  (cytosol)

64. rxn07579, EC 1.3.1.9
   H+ + NADH + (2E)-Octadecenoyl-[acp] → NAD + Stearoyl-[acyl-carrier protein]  (cytosol)
   Genes: CP036346_1_500

65. 3-oxoacyl-[acyl-carrier-protein] reductase (n-C12:1), EC 1.1.1.100
   H+ + NADPH + 3-oxo-cis-dodec-5-enoyl-[acyl-carrier protein] ⇌ NADP + (R)-3-hydroxy-cis-dodec-5-enoyl-[acyl-carrier protein]  (cytosol)
   Genes: CP036346_1_503

66. 3-hydroxyacyl-[acyl-carrier-protein] dehydratase (n-C12:1), EC 4.2.1.59
   (R)-3-hydroxy-cis-dodec-5-enoyl-[acyl-carrier protein] → H2O + trans-3-cis-5-dodecenoyl-[acyl-carrier protein]  (cytosol)

67. enoyl-[acyl-carrier-protein] reductase (NADH) (n-C12:1), EC 1.3.1.9
   H+ + NADH + trans-3-cis-5-dodecenoyl-[acyl-carrier protein] ⇌ NAD + cis-dodec-5-enoyl-[acyl-carrier protein]  (cytosol)
   Genes: CP036346_1_500

68. enoyl-[acyl-carrier-protein] reductase (NADPH) (n-C12:1), EC 1.3.1.10, 1.3.1.104, 1.3.1.39
   H+ + NADPH + trans-3-cis-5-dodecenoyl-[acyl-carrier protein] ⇌ NADP + cis-dodec-5-enoyl-[acyl-carrier protein]  (cytosol)
   Genes: CP036346_1_500

69. 3-oxoacyl-[acyl-carrier-protein] reductase (n-C14:1), EC 1.1.1.100
   H+ + NADPH + 3-oxo-cis-myristol-7-eoyl-[acyl-carrier protein] ⇌ NADP + (R)-3-hydroxy-cis-myristol-7-eoyl-[acyl-carrier protein]  (cytosol)
   Genes: CP036346_1_503

70. 3-hydroxyacyl-[acyl-carrier-protein] dehydratase (n-C14:1), EC 4.2.1.59
   (R)-3-hydroxy-cis-myristol-7-eoyl-[acyl-carrier protein] → H2O + trans-3-cis-7-myristoleoyl-[acyl-carrier protein]  (cytosol)

71. enoyl-[acyl-carrier-protein] reductase (NADH) (n-C14:1), EC 1.3.1.9
   H+ + NADH + trans-3-cis-7-myristoleoyl-[acyl-carrier protein] ⇌ NAD + Tetradecenoyl-ACP  (cytosol)
   Genes: CP036346_1_500

72. enoyl-[acyl-carrier-protein] reductase (NADPH) (n-C14:1), EC 1.3.1.10, 1.3.1.104, 1.3.1.39
   H+ + NADPH + trans-3-cis-7-myristoleoyl-[acyl-carrier protein] ⇌ NADP + Tetradecenoyl-ACP  (cytosol)
   Genes: CP036346_1_500

73. 3-oxoacyl-[acyl-carrier-protein] reductase (n-C16:1), EC 1.1.1.100
   H+ + NADPH + 3-oxo-cis-palm-9-eoyl-[acyl-carrier protein] ⇌ NADP + (R)-3-hydroxy-cis-palm-9-eoyl-[acyl-carrier protein]  (cytosol)
   Genes: CP036346_1_503

74. 3-hydroxyacyl-[acyl-carrier-protein] dehydratase (n-C16:1), EC 4.2.1.59
   (R)-3-hydroxy-cis-palm-9-eoyl-[acyl-carrier protein] → H2O + trans-3-cis-9-palmitoleoyl-[acyl-carrier protein]  (cytosol)

75. enoyl-[acyl-carrier-protein] reductase (NADH) (n-C16:1), EC 1.3.1.9
   H+ + NADH + trans-3-cis-9-palmitoleoyl-[acyl-carrier protein] ⇌ NAD + Hexadecenoyl-ACP  (cytosol)
   Genes: CP036346_1_500

76. enoyl-[acyl-carrier-protein] reductase (NADPH) (n-C16:1), EC 1.3.1.10, 1.3.1.104, 1.3.1.39
   H+ + NADPH + trans-3-cis-9-palmitoleoyl-[acyl-carrier protein] ⇌ NADP + Hexadecenoyl-ACP  (cytosol)
   Genes: CP036346_1_500

77. 3-oxoacyl-[acyl-carrier-protein] reductase (n-C18:0), EC 1.1.1.100
   H+ + NADPH + 3-Oxooctadecanoyl-[acyl-carrier protein] ⇌ NADP + R-3-Hydroxyoctadecanoyl-acyl-carrierprotein-  (cytosol)
   Genes: CP036346_1_503

78. 3-hydroxyacyl-[acyl-carrier-protein] dehydratase (n-C18:0), EC 4.2.1.59
   R-3-Hydroxyoctadecanoyl-acyl-carrierprotein- → H2O + trans-octadec-2-enoyl-[acyl-carrier protein]  (cytosol)

79. 3-oxoacyl-[acyl-carrier-protein] reductase (n-C18:1), EC 1.1.1.100
   H+ + NADPH + 3-oxo-cis-vacc-11-enoyl-[acyl-carrier protein] ⇌ NADP + (R)-3-hydroxy-cis-vacc-11-enoyl-[acyl-carrier protein]  (cytosol)
   Genes: CP036346_1_503

80. 3-hydroxyacyl-[acyl-carrier-protein] dehydratase (n-C18:1), EC 4.2.1.59
   (R)-3-hydroxy-cis-vacc-11-enoyl-[acyl-carrier protein] → H2O + trans-3-cis-11-vacceoyl-[acyl-carrier protein]  (cytosol)

81. enoyl-[acyl-carrier-protein] reductase (NADH) (n-C18:1), EC 1.3.1.9
   H+ + NADH + trans-3-cis-11-vacceoyl-[acyl-carrier protein] ⇌ NAD + Octadecenoyl-ACP  (cytosol)
   Genes: CP036346_1_500

82. enoyl-[acyl-carrier-protein] reductase (NADPH) (n-C18:1), EC 1.3.1.10, 1.3.1.104, 1.3.1.39
   H+ + NADPH + trans-3-cis-11-vacceoyl-[acyl-carrier protein] ⇌ NADP + Octadecenoyl-ACP  (cytosol)
   Genes: CP036346_1_500

Subsystem: even iso-branched-chain fatty acid biosynthesis